Biotin metabolism in Firmicutes bacterium CAG:129
Subsystem of 1263003.0 (lanl/friendlyNets), a genome-scale metabolic model of Firmicutes bacterium CAG:129. It holds 4 reactions and 1 gene.
The model file names no subsystems; reactions are grouped by the subsystem or pathway that their identifiers have in BiGG, VMH, KEGG or MetaCyc, so a group may be only a fragment of its pathway.

1. Biotin:CoA ligase (AMP-forming) (rxn00792_c0), EC 6.2.1.11, 6.3.4.10, 6.3.4.11
   BIOT + ATP → PPi + Biotinyl-5-AMP  (cytosol)
   Genes: CCZ46428.1

2. Biotinyl-5'-AMP:apo-[carboxylase] ligase (AMP-forming) (rxn06864_c0), EC 6.3.4.10, 6.3.4.11, 6.3.4.15
   Biotinyl-5-AMP + Apo-[carboxylase] ⇌ AMP + H+ + Holo-[carboxylase]  (cytosol)
   Genes: CCZ46428.1

3. S-Adenosyl-L-methionine:8-amino-7-oxononanoate aminotransferase (rxn02312_c0), EC 2.6.1.62
   8-Amino-7-oxononanoate + S-Adenosyl-L-methionine → 7-8-Diaminononanoate + S-Adenosyl-4-methylthio-2-oxobutanoate  (cytosol)

4. 7,8-Diaminononanoate:carbon-dioxide cyclo-ligase (rxn02277_c0), EC 6.3.3.3
   ATP + CO2 + 7-8-Diaminononanoate → ADP + Phosphate + 3 H+ + Dethiobiotin  (cytosol)